One subsystem of KBase model GCF_001499655.1, a genome-scale metabolic model of Candidatus Protochlamydia naegleriophila: 12 reactions and 8 genes.
The model file names no subsystems; reactions are grouped by the subsystem or pathway that their identifiers have in BiGG, VMH, KEGG or MetaCyc, so a group may be only a fragment of its pathway.

- NADPH + H+ + 1-Hydroxy-2-methyl-2-butenyl 4-diphosphate → H2O + NADP + DMAPP in the cytosol. dimethyallyl diphosphate:NADP+ oxidoreductase (EC 1.17.1.2), encoded by PNK_RS03975.
- Isopentenyldiphosphate + DMAPP → PPi + H+ + Geranyldiphosphate in the cytosol. Dimethylallyl-diphosphate:isopentenyl-diphosphate (EC 2.5.1.1), encoded by PNK_RS04640 and PNK_RS00015.
- Isopentenyldiphosphate + Geranyldiphosphate → PPi + H+ + Farnesyldiphosphate in the cytosol. Geranyl-diphosphate:isopentenyl-diphosphate geranyltrans-transferase (EC 2.5.1.10), encoded by PNK_RS04640 and PNK_RS00015.
- 8 Isopentenyldiphosphate + Farnesyldiphosphate ⇌ 8 PPi + 8 H+ + Bactoprenyl diphosphate in the cytosol. Undecaprenyl diphosphate synthase (EC 2.5.1.31), encoded by PNK_RS02260.
- 3 Isopentenyldiphosphate + Farnesyldiphosphate → 3 PPi + 3 H+ + all-trans-Hexaprenyl diphosphate in the cytosol. (2E,6E)-farnesyl-diphosphate:isopentenyl-diphosphate farnesyltranstransferase (adding 3 isopentenyl units) (EC 2.5.1.83), no gene assigned.
- NADP + 2-C-methyl-D-erythritol4-phosphate ⇌ NADPH + H+ + 1-deoxy-D-xylulose5-phosphate in the cytosol. 1-Deoxy-D-xylulose-5-phosphate isomeroreductase (EC 1.1.1.267), encoded by PNK_RS01405.
- NADH + H+ + 1-Hydroxy-2-methyl-2-butenyl 4-diphosphate → H2O + NAD + DMAPP in the cytosol. 1-hydroxy-2-methyl-2-(E)-butenyl 4-diphosphate reductase (dmpp) (EC 1.17.1.2), encoded by PNK_RS03975.
- NADH + H+ + 1-Hydroxy-2-methyl-2-butenyl 4-diphosphate → H2O + NAD + Isopentenyldiphosphate in the cytosol. isopentenyl-diphosphate:NAD+ oxidoreductase (EC 1.17.1.2), encoded by PNK_RS03975.
- CTP + 2-C-methyl-D-erythritol4-phosphate ⇌ PPi + 4--cytidine5-diphospho-2-C-methyl-D-erythritol in the cytosol. CTP: 2-C-Methyl-D-erythritol 4-phosphate cytidylyltransferase (EC 2.7.7.60), encoded by PNK_RS02325.
- ATP + 4--cytidine5-diphospho-2-C-methyl-D-erythritol ⇌ ADP + H+ + 2-phospho-4--cytidine5-diphospho-2-C-methyl-D-erythritol in the cytosol. ATP:4-(Cytidine 5'-diphospho)-2-C-methyl-D-erythritol 2-phosphotransferase (EC 2.7.1.148), encoded by PNK_RS07800.
- 2-phospho-4--cytidine5-diphospho-2-C-methyl-D-erythritol ⇌ CMP + 2-C-methyl-D-erythritol2-4-cyclodiphosphate in the cytosol. 2-Phospho-4-(cytidine 5'-diphospho)-2-C-methyl-D-erythritol CMP-lyase (cyclizing) (EC 4.6.1.12), encoded by PNK_RS01170.
- NADPH + H+ + 1-Hydroxy-2-methyl-2-butenyl 4-diphosphate → H2O + NADP + Isopentenyldiphosphate in the cytosol. isopentenyl-diphosphate:NAD(P)+ oxidoreductase (EC 1.17.1.2), encoded by PNK_RS03975.

Genes: PNK_RS03975, PNK_RS01405, PNK_RS01170, PNK_RS07800, PNK_RS02325, PNK_RS04640, PNK_RS00015, PNK_RS02260

Subsystem: Terpenoid backbone biosynthesis